One subsystem of BackhedF 2015 SID1 4M bin 20 (danielan49378-dotcom/spatial-dfba-microbiome), a genome-scale metabolic model of an organism or community that the file does not name: 3 reactions and 4 genes.
The model file names no subsystems; reactions are grouped by the subsystem or pathway that their identifiers have in BiGG, VMH, KEGG or MetaCyc, so a group may be only a fragment of its pathway.

1. Alanyl Aminopeptidase (Cys-Gly), EC 3.4.11.1, 3.4.11.2, 3.4.11.23
   L-cysteinylglycine + H2O -> L-cysteine + Glycine  (cytosol)
   Genes: BackhedF_2015__SID1_4M__bin.20.fa.RAST.CDS.798 or BackhedF_2015__SID1_4M__bin.20.fa.RAST.CDS.504 or BackhedF_2015__SID1_4M__bin.20.fa.RAST.CDS.1544 or BackhedF_2015__SID1_4M__bin.20.fa.RAST.CDS.1544

2. Cysteine Desulfhydrase, EC 4.4.1.1, 4.4.1.28, 4.4.1.8
   L-cysteine + H2O -> Hydrosulfide + Ammonium + Pyruvate  (cytosol)
   Genes: BackhedF_2015__SID1_4M__bin.20.fa.RAST.CDS.1698

3. 3', 5'-Bisphosphate Nucleotidase, EC 3.1.3.7, 3.1.3.97
   H2O + Adenosine 3,5-bismonophosphate(4-) -> AMP + phosphate  (cytosol)

Genes: BackhedF_2015__SID1_4M__bin.20.fa.RAST.CDS.798, BackhedF_2015__SID1_4M__bin.20.fa.RAST.CDS.504, BackhedF_2015__SID1_4M__bin.20.fa.RAST.CDS.1544, BackhedF_2015__SID1_4M__bin.20.fa.RAST.CDS.1698

Subsystem: Cysteine Metabolism